SRR9205534.asm1 (Gibbons-Lab/2021_microbiome_course_data): Arginine and proline metabolism
Organism: an organism or community that the file does not name
26 reactions and 21 genes.
The model file names no subsystems; reactions are grouped by the subsystem or pathway that their identifiers have in BiGG, VMH, KEGG or MetaCyc, so a group may be only a fragment of its pathway.

1. 4-aminobutyrate transaminase, EC 2.6.1.19
   4-Aminobutanoate + 2-Oxoglutarate → L-Glutamate + Succinic semialdehyde  (cytosol)
   Genes: k141_60_182
   Rhea 23352, 23353; KEGG R01648; MetaNetX MNXR95186

2. Acetylornithine transaminase, EC 2.6.1.11
   N2-Acetyl-L-ornithine + 2-Oxoglutarate ⇌ N-Acetyl-L-glutamate 5-semialdehyde + L-Glutamate  (cytosol)
   Genes: k141_44_134 or k141_60_182
   Rhea 18049, 18050; KEGG R02283; MetaNetX MNXR95388

3. N-acetyl-g-glutamyl-phosphate reductase, EC 1.2.1.38
   N-Acetyl-L-glutamate 5-semialdehyde + Nicotinamide adenine dinucleotide phosphate + Phosphate ⇌ N-Acetyl-L-glutamyl 5-phosphate + H+ + Nicotinamide adenine dinucleotide phosphate - reduced  (cytosol)
   Genes: k141_60_210
   Rhea 21588, 21589; KEGG R03443; MetaNetX MNXR95530

4. Glutamate 5-kinase, EC 2.7.2.11
   ATP + L-Glutamate → ADP + L-Glutamate 5-phosphate  (cytosol)
   Genes: k141_13_63 or k141_13_64
   Rhea 14877, 14878; KEGG R00239; MetaNetX MNXR100277

5. Glutamate-5-semialdehyde dehydrogenase, EC 1.2.1.41
   L-Glutamate 5-phosphate + H+ + Nicotinamide adenine dinucleotide phosphate - reduced → L-Glutamate 5-semialdehyde + Nicotinamide adenine dinucleotide phosphate + Phosphate  (cytosol)
   Genes: k141_13_63
   Rhea 19541, 19542; KEGG R03313; MetaNetX MNXR99896

6. L-glutamate 5-semialdehyde dehydratase (spontaneous)
   L-Glutamate 5-semialdehyde → 1-Pyrroline-5-carboxylate + H2O + H+  (cytosol)
   Genes: none (spontaneous)
   Rhea 28234, 28235; KEGG R03314; MetaNetX MNXR99897

7. Pyrroline-5-carboxylate reductase, EC 1.5.1.2
   1-Pyrroline-5-carboxylate + 2 H+ + Nicotinamide adenine dinucleotide phosphate - reduced → Nicotinamide adenine dinucleotide phosphate + L-Proline  (cytosol)
   Genes: k141_45_166
   Rhea 14109, 14110; KEGG R01251; MetaNetX MNXR102302

8. Ornithine cyclodeaminase, EC 4.3.1.12
   Ornithine ⇌ Ammonium + L-Proline  (cytosol)
   Genes: k141_60_202
   Rhea 24368, 24369; KEGG R00671; MetaNetX MNXR102218

9. Pyrroline-5-carboxylate reductase(nadh), EC 1.5.1.2, 1.5.99.8
   1-Pyrroline-5-carboxylate + 2 H+ + Nicotinamide adenine dinucleotide - reduced → Nicotinamide adenine dinucleotide + L-Proline  (cytosol)
   Genes: k141_45_166
   Rhea 14105, 14106; KEGG R01248; MetaNetX MNXR102303

10. Ornithine transaminase, EC 2.6.1.13
   2-Oxoglutarate + Ornithine ⇌ L-Glutamate 5-semialdehyde + L-Glutamate  (cytosol)
   Genes: k141_44_134 or k141_60_182
   Rhea 25160, 25161; KEGG R00667; MetaNetX MNXR102220

11. Glutamate 5 semialdehyde dehydrogenase, EC 1.2.1.41
   L-Glutamate 5-phosphate + H+ + Nicotinamide adenine dinucleotide - reduced → L-Glutamate 5-semialdehyde + Nicotinamide adenine dinucleotide + Phosphate  (cytosol)
   Genes: k141_13_63
   MetaNetX MNXR99898

12. Acetylglutamate kinase, EC 2.7.2.8
   N-Acetyl-L-glutamate + ATP → N-Acetyl-L-glutamyl 5-phosphate + ADP  (cytosol)
   Genes: k141_60_180
   Rhea 14629, 14630; KEGG R02649; MetaNetX MNXR95256

13. Acetylornithine deacetylase, EC 3.5.1.14, 3.5.1.16
   N2-Acetyl-L-ornithine + H2O → Acetate + Ornithine  (cytosol)
   Genes: k141_44_659
   Rhea 15941, 15942; KEGG R00669; MetaNetX MNXR95377

14. Ornithine carbamoyltransferase, EC 2.1.3.3
   Carbamoyl phosphate + Ornithine ⇌ L-Citrulline + H+ + Phosphate  (cytosol)
   Genes: k141_55_190 or k141_60_181
   Rhea 19513, 19514; KEGG R01398; MetaNetX MNXR102137

15. Argininosuccinate synthase, EC 6.3.4.5
   L-Aspartate + ATP + L-Citrulline → AMP + N(omega)-(L-Arginino)succinate + H+ + Diphosphate  (cytosol)
   Genes: k141_60_178 or k141_60_211
   Rhea 10932, 10933; KEGG R01954; MetaNetX MNXR138060

16. Argininosuccinate lyase, EC 4.3.2.1
   N(omega)-(L-Arginino)succinate ⇌ L-Arginine + Fumarate  (cytosol)
   Genes: k141_60_178
   Rhea 24020, 24021; KEGG R01086; MetaNetX MNXR138059

17. Arginine decarboxylase, EC 4.1.1.19
   L-Arginine + H+ → Agmatine + CO2  (cytosol)
   Genes: k141_45_70
   Rhea 17641, 17642; KEGG R00566; MetaNetX MNXR95940

18. Agmatinase, EC 3.5.3.11
   Agmatine + H2O → Putrescine + Urea  (cytosol)
   Genes: k141_55_45
   Rhea 13929, 13930; KEGG R01157; MetaNetX MNXR95554

19. Putrescine Transaminase, EC 2.6.1.29, 2.6.1.82
   2-Oxoglutarate + Putrescine → 4-Aminobutanal + L-Glutamate  (cytosol)
   Genes: k141_44_134
   Rhea 23816, 23817; KEGG R01155; MetaNetX MNXR103337

20. Arginine racemase
   L-Arginine ⇌ D-Arginine  (cytosol)
   Genes: k141_53_41

21. Ornithine Decarboxylase, EC 4.1.1.17
   H+ + Ornithine → CO2 + Putrescine  (cytosol)
   Genes: k141_45_70
   Rhea 22964, 22965; KEGG R00670; MetaNetX MNXR102209

22. Aminopeptidase (pro-gly)
   H2O + L-Prolinylglycine → Glycine + L-Proline  (cytosol)
   Genes: k141_19_48
   Rhea 28799, 28800; MetaNetX MNXR95829

23. Carbamoyl-phosphate synthase (glutamine-hydrolysing), EC 6.3.5.5
   2 ATP + L-Glutamine + H2O + Bicarbonate → 2 ADP + Carbamoyl phosphate + L-Glutamate + 2 H+ + Phosphate  (cytosol)
   Genes: k141_55_182 or k141_55_183 or k141_55_190 or (k141_55_182 and k141_55_183)
   Rhea 18633, 18634; KEGG R00575; MetaNetX MNXR96485

24. L hydroxyproline reductase  NADP, EC 1.5.1.12, 1.5.1.2
   L 1 Pyrroline 3 hydroxy 5 carboxylate + 2 H+ + Nicotinamide adenine dinucleotide phosphate - reduced ⇌ Trans 4 Hydroxy L proline + Nicotinamide adenine dinucleotide phosphate  (cytosol)
   KEGG R03293; MetaNetX MNXR100699

25. L-1-pyrroline-3-hydroxy-5-carboxylate dehydrogenase, EC 1.2.1.88, 1.5.1.12
   L 1 Pyrroline 3 hydroxy 5 carboxylate + 2 H2O + Nicotinamide adenine dinucleotide → L erythro 4 Hydroxyglutamate + H+ + Nicotinamide adenine dinucleotide - reduced  (cytosol)
   Rhea 31155, 31156; KEGG R04444; MetaNetX MNXR102616

26. L erythro 4 Hydroxyglutamate2 oxoglutarate aminotransferase, EC 2.6.1.23
   2-Oxoglutarate + L erythro 4 Hydroxyglutamate → 4 Hydroxy 2 oxoglutarate + L-Glutamate  (cytosol)
   Genes: k141_41_24 or k141_55_69
   MetaNetX MNXR97908